Propanoate metabolism - Helicobacter pylori Aklavik117
KEGG pathway hpya00640
Organism: Helicobacter pylori Aklavik117 (Prokaryotes > Bacteria > Campylobacterota > Helicobacter)
The steps and any description are KEGG's general ones. This genome's genes are matched to them by orthology.
Class: Metabolism > Carbohydrate metabolism

## Reactions
  (Z)-But-2-ene-1,2,3-tricarboxylate <=> (2S,3R)-3-Hydroxybutane-1,2,3-tricarboxylate. (2S,3R)-3-Hydroxybutane-1,2,3-tricarboxylate <=> (Z)-But-2-ene-1,2,3-tricarboxylate + H2O (R04425, EC 4.2.1.99). Catalysed by aconitate hydratase 2 / 2-methylisocitrate dehydratase: HPAKL117_03715.
  Propanoyl-CoA => 2-Oxobutanoate. 2 Oxidized ferredoxin + 2-Oxobutanoate + CoA <=> 2 Reduced ferredoxin + Propanoyl-CoA + CO2 + 2 H+ (R01199, EC 1.2.7.1). Catalysed by pyruvate ferredoxin oxidoreductase alpha subunit: porA (HPAKL117_05200); pyruvate ferredoxin oxidoreductase beta subunit: HPAKL117_05205; pyruvate ferredoxin oxidoreductase delta subunit: porD (HPAKL117_05195); pyruvate ferredoxin oxidoreductase gamma subunit: HPAKL117_05190.
  Propanoyl phosphate <=> Propanoyl-CoA. Propanoyl-CoA + Orthophosphate <=> Propanoyl phosphate + CoA (R00921, EC 2.3.1.8). Catalysed by phosphate acetyltransferase: HPAKL117_04330.
  Propanoate <=> Propanoyl phosphate. ATP + Propanoate <=> ADP + Propanoyl phosphate (R01353, EC 2.7.2.1). Catalysed by acetate kinase: HPAKL117_04325.
  Acetyl-CoA => Malonyl-CoA. ATP + Acetyl-CoA + HCO3- <=> ADP + Orthophosphate + Malonyl-CoA (R00742, EC 6.4.1.2). Catalysed by acetyl-CoA carboxylase, biotin carboxylase subunit: HPAKL117_05070; acetyl-CoA carboxylase carboxyl transferase subunit alpha: HPAKL117_02630; acetyl-CoA carboxylase carboxyl transferase subunit beta: HPAKL117_04550; acetyl-CoA carboxylase biotin carboxyl carrier protein: HPAKL117_05065.

## Compounds on the reference map, across all species
Acetyl-CoA; Succinate; Thiamin diphosphate; Malonyl-CoA; Succinyl-CoA; beta-Alanine; Propanoyl-CoA; 2-Oxobutanoate; Glycerone phosphate; Propanoate; (S)-Lactate; 3-Oxopropanoate; (S)-Lactaldehyde; Propanal; Acrylic acid; Methylglyoxal; Propane-1,2-diol; (S)-Methylmalonyl-CoA; Propynoate; Lactoyl-CoA; Propenoyl-CoA; 3-Hydroxypropanoate; (R)-Methylmalonyl-CoA; Methylmalonate; 2-Methylcitrate; beta-Alanyl-CoA; Propanoyl phosphate; (Z)-But-2-ene-1,2,3-tricarboxylate; (2S,3R)-3-Hydroxybutane-1,2,3-tricarboxylate; Hydroxyacetone; 3-Hydroxypropionyl-CoA; Propane-1-ol; Propionyladenylate; 2-Hydroxybutanoic acid; 3-Oxopropionyl-CoA; (S)-Methylmalonate semialdehyde; Enzyme N6-(lipoyl)lysine; Enzyme N6-(dihydrolipoyl)lysine; 2-(alpha-Hydroxypropyl)thiamine diphosphate; Enzyme N6-(S-propyldihydrolipoyl)lysine; 2-Methyl-trans-aconitate

## Related pathways
  Glycolysis / Gluconeogenesis; Citrate cycle (TCA cycle); Glycine, serine and threonine metabolism; Cysteine and methionine metabolism; Valine, leucine and isoleucine degradation; beta-Alanine metabolism; Pyruvate metabolism; Pantothenate and CoA biosynthesis
